Generated by homology with MetaCyc database (JunGeng/Microbiota-D3): pyruvate fermentation to propanoate I
Organism: Segatella copri DSM 18205
4 reactions and 4 genes.

reaction | equation | compartment | EC | gene rule | PMID
FUMHYDR-RXN: fumarase;fumarate hydratase;fumarase C;fumarase A;fumarase B | (S)-malate ⇌ fumarate + H2O | system | 4.2.1.2 | LK433_RS13685 | -
R601-RXN: fumarate reductase | fumarate + MQH2 ⇌ Menaquinones + succinate | system | 1.3.5.4 | LK433_RS02090 | -
RXN0-268: propionyl-CoA:succinate CoA transferase | propanoyl-CoA + succinate ⇌ propanoate + succinyl-CoA | system | - | LK433_RS02220 | -
MALATE-DEH-RXN: malate dehydrogenase;malate dehydrogenase (NAD-linked);malate dehydrogenase (NAD) | (S)-malate + NAD+ ⇌ NADH + oxaloacetate + H+ | system | 1.1.1.37 | LK433_RS00625 | -